One subsystem of Oscillatoria-nigro-viridis (paromita98/RECONSTRUCTION-OF-GENOME-SCALE-METABOLIC-MODEL), a genome-scale metabolic model of an organism or community that the file does not name: 4 reactions and 5 genes.

reaction | equation | compartment | EC | gene rule | PMID
Choline:(PQQ) 1-oxidoreductase | Choline + Pyrroloquinoline-quinone => Betaine aldehyde + PQQH2 | cytosol | 1.1.99.1 | NC_019729_1_2987684_2989192 or NC_019729_1_5121568_5123121 | -
p-cumic alcohol:NAD+ oxidoreductase | H2O + Betaine aldehyde + NAD => 2 H+ + NADH + BET | cytosol | 1.2.1.8 | NC_019729_1_153393_152011 or NC_019729_1_2987684_2989192 or NC_019729_1_3263747_3262245 or NC_019729_1_5121568_5123121 or NC_019729_1_976264_977718 | -
p-Cumic alcohol:NADP+ oxidoreductase | H2O + Betaine aldehyde + NADP <=> 2 H+ + NADPH + BET | cytosol | 1.2.1.8 | NC_019729_1_153393_152011 or NC_019729_1_2987684_2989192 or NC_019729_1_3263747_3262245 or NC_019729_1_5121568_5123121 or NC_019729_1_976264_977718 | -
Choline 1-oxidoreductase | H2O + Betaine aldehyde + Pyrroloquinoline-quinone => H+ + BET + PQQH2 | cytosol | 1.1.99.1 | NC_019729_1_2987684_2989192 or NC_019729_1_5121568_5123121 | -

Subsystem: glycine betaine biosynthesis I (Gram-negative bacteria)